One subsystem of B_ovatus (behzadk/ParaGEM), a genome-scale metabolic model of an organism or community that the file does not name: 4 reactions and 2 genes.
The model file names no subsystems; reactions are grouped by the subsystem or pathway that their identifiers have in BiGG, VMH, KEGG or MetaCyc, so a group may be only a fragment of its pathway.

1. 4 amino 5 hydroxymethyl 2 methylpyrimidine synthetase
   5-amino-1-(5-phospho-D-ribosyl)imidazole + H2O => 4-Amino-5-hydroxymethyl-2-methylpyrimidine + Glycolaldehyde + 0.5 O2 + Phosphate  (cytosol)
   Genes: EDO11864_1

2. Uroporphyrinogen methyltransferase, EC 2.1.1.107
   2 S-Adenosyl-L-methionine + Uroporphyrinogen III => 2 S-Adenosyl-L-homocysteine + 2 H+ + Dihydrosirohydrochlorin  (cytosol)
   Genes: EDO11170_1

3. Sirohydrochlorin dehydrogenase  NAD, EC 1.3.1.76
   NAD+ + Dihydrosirohydrochlorin => H+ + NADH + Sirohydrochlorin  (cytosol)

4. Sirohydrochlorin ferrochetalase, EC 4.99.1.4
   Fe2+ + Sirohydrochlorin => 2 H+ + Siroheme  (cytosol)

Subsystem: Coenzymes and prosthetic groups